AGORA 1.03 Streptococcus lutetiensis 033, a genome-scale metabolic model of Streptococcus lutetiensis 033: subsystems with one or two reactions

Benzoate degradation
1. 4-oxalocrotonate tautomerase
   2-Hydroxymuconate <=> 4-Oxalocrotonate  (cytosol)
   Genes: g.206799.CDS.349
2. 4-carboxymuconolactone decarboxylase, EC 4.1.1.44
   2-Carboxy-2,5-dihydro-5-oxofuran-2-acetate + H+ => 5-Oxo-4,5-dihydrofuran-2-acetate + CO2  (cytosol)
   Genes: g.206799.CDS.197 or g.206799.CDS.665

beta-Alanine metabolism
1. Aminobutyraldehyde Dehydrogenase, EC 1.2.1.-, 1.2.1.19, 1.2.1.3
   4-Aminobutanal + H2O + NAD+ => 4-Aminobutanoate + 2 H+ + NADH  (cytosol)
   Genes: g.206799.CDS.1463

Fatty acid oxidation
1. Acetyl Coenzyme A Acp Transacylase, EC 2.3.1.-, 2.3.1.179, 2.3.1.180
   acyl carrier protein + Acetyl-CoA <=> Acetyl-ACP + CoA  (cytosol)
   Genes: g.206799.CDS.813 and g.206799.CDS.73
2. Malonyl Coenzyme A-Acp Transacylase, EC 2.3.1.-, 2.3.1.0, 2.3.1.39
   acyl carrier protein + Malonyl-CoA <=> CoA + Malonyl-[acyl-carrier protein]  (cytosol)
   Genes: g.206799.CDS.712

Biotin metabolism
1. biotin-[acetyl-CoA-carboxylase] ligase, irreversible
   Biotinyl-5-AMP + Diphosphate => ATP + Biotin + H+  (cytosol)
   Genes: g.206799.CDS.627
2. biotin-carboxyl-carrier-protein:carbon-dioxide ligase (ADP-forming)
   Holocarboxylase (biotin covalent bound to Lys residue of apoC) + ATP + Bicarbonate => ADP + Carboxybiotin-carboxyl-carrier protein + H+ + phosphate  (cytosol)
   Genes: g.206799.CDS.755 and g.206799.CDS.627 and g.206799.CDS.383 and g.206799.CDS.627

Aminobenzoate degradation
1. Acylamide aminohydrolase
   Benzamide + H2O => benzoate + Ammonium  (cytosol)
   Genes: g.206799.CDS.353

Cholesterol metabolism
1. Dimethylallyltranstransferase, EC 2.5.1.1
   Dimethylallyl diphosphate + Isopentenyl diphosphate => Geranyl diphosphate + Diphosphate  (cytosol)
   Genes: unknown gene and g.206799.CDS.791 and unknown genes
2. Geranyltranstransferase, EC 2.5.1.10
   Geranyl diphosphate + Isopentenyl diphosphate => Farnesyl diphosphate + Diphosphate  (cytosol)
   Genes: unknown genes and g.206799.CDS.791

Nucleotide sugar metabolism
1. Glucose-1-Phosphate Thymidylyltransferase, EC 2.7.7.24
   dTTP + D-Glucose 1-phosphate + H+ => dTDP-glucose(2-) + Diphosphate  (cytosol)
   Genes: g.206799.CDS.895
2. DTDPglucose 4, 6-Dehydratase, EC 4.2.1.46
   dTDP-glucose(2-) => dTDP-4-dehydro-6-deoxy-alpha-D-glucose(2-) + H2O  (cytosol)
   Genes: g.206799.CDS.1319 or g.206799.CDS.701 or g.206799.CDS.779

Ascorbate and aldarate metabolism
1. galactarate dehydratase, EC 4.2.1.42
   D-Galactarate => 5-Dehydro-4-deoxy-D-glucarate + H2O  (cytosol)
   Genes: g.206799.CDS.1319 or g.206799.CDS.701 or g.206799.CDS.779

tRNA Charging
1. Glutamyl-tRNA synthetase, EC 6.1.1, 6.1.1.17, 6.1.1.24
   ATP + L-glutamate(1-) + tRNA (Glu) => AMP + L-Glutamyl-tRNA(Glu) + Diphosphate  (cytosol)
   Genes: g.206799.CDS.1090

Biosynthesis of siderophore group nonribosomal peptides
1. isochorismatase, EC 3.3.2.1
   H2O + Isochorismate => 2,3-Dihydro-2,3-dihydroxybenzoate + pyruvate  (cytosol)
   Genes: g.206799.CDS.1232

O-Glycan degradation
1. Sialidase, Cytosol (Neu2)
   GT1b + H2O => N-acetylneuraminate + GD1b  (cytosol)
   Genes: g.206799.CDS.182 or g.206799.CDS.521

Nitrogen metabolism
1. nitrate reductase NADPH
   H+ + NADPH + Nitrate => H2O + NADP+ + Nitrite  (cytosol)
   Genes: g.206799.CDS.655

Oxidative phosphorylation
1. Inorganic Diphosphatase, EC 3.6.1.1
   H2O + Diphosphate => H+ + 2 phosphate  (cytosol)
   Genes: g.206799.CDS.1160

Vitamin A metabolism
1. Retinol Dehydrogenase (All-Trans), EC 1.1.1.1, 1.1.1.105
   NAD+ + All-trans-Retinol <=> H+ + NADH + All-trans-Retinal  (cytosol)
   Genes: g.206799.CDS.347

Lipoate metabolism
1. RE1944, EC 2.7.7.63, 6.3.1.20
   ATP + Lipoate <=> lipoyl-AMP(1-) + Diphosphate  (cytosol)
   Genes: g.206799.CDS.805

Carbon fixation in photosynthetic organisms
1. Sedoheptulose 1,7-bisphosphate 1-phosphohydrolase
   H2O + Sedoheptulose 1,7-bisphosphate => phosphate + Sedoheptulose 7-phosphate  (cytosol)
   Genes: g.206799.CDS.433

Selenoamino acid metabolism
1. Se-Adenosylselenohomocysteine Hydrolase, EC 3.3.1.1
   H2O + Se-Adenosylselenohomocysteine => Adenosine + Selenohomocysteine  (cytosol)
   Genes: g.206799.CDS.1232

ROS detoxification
1. Superoxide Dismutase, EC 1.15.1.1
   2 H+ + 2 superoxide => Hydrogen peroxide + O2  (cytosol)
   Genes: g.206799.CDS.828
2. hydrogen peroxide reductase (thioredoxin), EC 1.11.1.15, 1.11.1.16
   Hydrogen peroxide + Reduced thioredoxin => 2 H2O + Oxidized thioredoxin  (cytosol)
   Genes: g.206799.CDS.1093

Sulfur metabolism
1. Thioredoxin reductase (EC 1.8.1.9)
   H+ + NADPH + Oxidized thioredoxin <=> NADP+ + Reduced thioredoxin  (cytosol)
   Genes: g.206799.CDS.1038 or g.206799.CDS.724
2. Thiosulfate thiol sulfurtransferase
   2 Reduced glutathione + thiosulfate(2-) <=> Oxidized glutathione + Hydrogen sulfide + Sulfite  (cytosol)
   Genes: g.206799.CDS.978 or g.206799.CDS.390

CoA catabolism
1. ATP:Pantothenate 4-Phosphotransferase, EC 2.7.1.33
   N-[(R)-pantothenoyl]-L-cysteinate + ATP <=> N-((R)-4-Phosphopantothenoyl)-L-cysteine + ADP + H+  (cytosol)
   Genes: g.206799.CDS.965

Bile acid synthesis
1. Alcohol Dehydrogenase Bile Acid Biosynthesis
   NAD+ + 5beta-cholestane-3alpha,7alpha,26-triol <=> H+ + NADH + 3alpha,7alpha-dihydroxy-5beta-cholestan-26-al  (cytosol)
   Genes: g.206799.CDS.347